One subsystem of Path2Models BMID000000141720, a genome-scale metabolic model of Pseudoalteromonas atlantica (strain T6c / ATCC BAA-1087): 4 reactions and 5 genes.
The model assigns no subsystems; reactions are grouped by the KEGG pathway of their KEGG reaction, so a group may be only a fragment of its pathway. Arrows are two-way because the pipeline did not curate directions.

1. Digalactosylceramide galactohydrolase, EC 3.2.1.22
   H2O + lactosyl-N-acylsphingosine <=> D-galactosyl-N-acylsphingosine + D-galactopyranose  (intracellular)
   Genes: Patl_3687

2. Sulfatide sulfohydrolase, EC 3.1.6.1, 3.1.6.8
   2 H(+) + D-galactosyl-N-acylsphingosine + sulfate <=> galactosylceramide sulfate + H2O  (intracellular)
   Genes: Patl_0383 or Patl_0870

3. R06099, EC 3.2.1.23
   H2O + lactosyl-N-acylsphingosine <=> beta-D-glucosyl-(1<->1)-ceramide + D-galactopyranose  (intracellular)
   Genes: Patl_0821 or Patl_4065

4. UDP-galactose:beta-D-glucosyl-(1<->1)-ceramide beta-1,4-galactosyltransferase, EC 2.4.1.274, 2.4.1.275
   H(+) + UDP + lactosyl-N-acylsphingosine <=> beta-D-glucosyl-(1<->1)-ceramide + UDP-alpha-D-galactose  (intracellular)
   Genes: Patl_0821 or Patl_4065

Subsystem: Sphingolipid metabolism